One subsystem of 1163739.3 (emmamglass/PATHGENN), a genome-scale metabolic model of Helicobacter pylori Shi417: 3 reactions and 4 genes.
The model file names no subsystems; reactions are grouped by the subsystem or pathway that their identifiers have in BiGG, VMH, KEGG or MetaCyc, so a group may be only a fragment of its pathway.
The model names genes by KEGG entries, such as rxy:Rxyl_0854. These are probably homologs, not this organism's own genes.

1. Phosphatidylglycerol:Membrane-Derived-Oligosaccharide-D-Glucose Glycerophosphotransferase, EC 2.7.8.20
   Diglucosyl-diacylglycerol + Phosphatidylglycerol <-> Glycerophosphoglycoglycerolipid + 1,2-Diacyl-sn-glycerol  (cytosol)
   Genes: rxy:Rxyl_0854 or mhw:ACT01_07725

2. UDPglucose:1,2-diacylglycerol 3-D-glucosyltransferase, EC 2.4.1.157, 2.4.1.336
   UDP-glucose + 1,2-Diacyl-sn-glycerol <-> Glcbeta1->3acyl2Gro + UDP  (cytosol)
   Genes: mpz:Marpi_0366

3. ATP:1,2-diacylglycerol 3-phosphotransferase, EC 2.7.1.107
   ATP + 1,2-Diacyl-sn-glycerol <-> ADP + H+ + 1,2-diacyl-sn-glycerol 3-phosphate  (cytosol)
   Genes: hhr:HPSH417_03360

Genes: mpz:Marpi_0366, hhr:HPSH417_03360, rxy:Rxyl_0854, mhw:ACT01_07725

Subsystem: Glycerolipid metabolism